Pathway: Biosynthesis of secondary metabolites - Limnohabitans sp. 103DPR2 (part 1 of 3)
KEGG pathway lim01110
Organism: Limnohabitans sp. 103DPR2 (Prokaryotes > Bacteria > Betaproteobacteria > Limnohabitans)
Projected from a reference pathway through KEGG orthologs, so not all of it need apply to this organism.
Class: Pathway map

Valine/isoleucine biosynthesis, pyruvate => valine / 2-oxobutanoate => isoleucine (module M00019, complete in this genome):
1) Pyruvate <=> (S)-2-Acetolactate. (S)-2-Acetolactate + CO2 <=> 2 Pyruvate (R00226, EC 2.2.1.6). Catalysed by acetolactate synthase I/II/III large subunit: mdlC (L103DPR2_00961), ilvI_1 (L103DPR2_01562), ilvI_2 (L103DPR2_02014); acetolactate synthase I/III small subunit: ilvH (L103DPR2_01563).
2) (S)-2-Acetolactate <=> 3-Hydroxy-3-methyl-2-oxobutanoic acid (R05071, EC 1.1.1.86). Catalysed by ketol-acid reductoisomerase: ilvC (L103DPR2_01564).
3) 3-Hydroxy-3-methyl-2-oxobutanoic acid <=> (R)-2,3-Dihydroxy-3-methylbutanoate. (R)-2,3-Dihydroxy-3-methylbutanoate + NADP+ <=> 3-Hydroxy-3-methyl-2-oxobutanoic acid + NADPH + H+ (R04440, EC 1.1.1.86). Catalysed by ketol-acid reductoisomerase: ilvC.
* Alternative to steps 2-3: (S)-2-Acetolactate => (R)-2,3-Dihydroxy-3-methylbutanoate. (R)-2,3-Dihydroxy-3-methylbutanoate + NADP+ <=> (S)-2-Acetolactate + NADPH + H+ (R04439, EC 1.1.1.86). Catalysed by ketol-acid reductoisomerase: ilvC.
4) (R)-2,3-Dihydroxy-3-methylbutanoate <=> 3-Methyl-2-oxobutanoic acid. (R)-2,3-Dihydroxy-3-methylbutanoate <=> 3-Methyl-2-oxobutanoic acid + H2O (R04441, EC 4.2.1.9). Catalysed by dihydroxy-acid dehydratase: ilvD (L103DPR2_02111).
5) 3-Methyl-2-oxobutanoic acid <=> L-Valine. L-Valine + 2-Oxoglutarate <=> 3-Methyl-2-oxobutanoic acid + L-Glutamate (R01214, EC 2.6.1.42). Catalysed by branched-chain amino acid aminotransferase: ilvE (L103DPR2_00419).
6) New starting compound: 2-Oxobutanoate <=> (S)-2-Aceto-2-hydroxybutanoate. Pyruvate + 2-Oxobutanoate <=> (S)-2-Aceto-2-hydroxybutanoate + CO2 (R08648, EC 2.2.1.6). Catalysed by acetolactate synthase I/II/III large subunit: mdlC, ilvI_1, ilvI_2; acetolactate synthase I/III small subunit: ilvH.
7) (S)-2-Aceto-2-hydroxybutanoate <=> (R)-3-Hydroxy-3-methyl-2-oxopentanoate (R05069, EC 1.1.1.86). Catalysed by ketol-acid reductoisomerase: ilvC.
8) (R)-3-Hydroxy-3-methyl-2-oxopentanoate <=> (R)-2,3-Dihydroxy-3-methylpentanoate. (R)-2,3-Dihydroxy-3-methylpentanoate + NADP+ <=> (R)-3-Hydroxy-3-methyl-2-oxopentanoate + NADPH + H+ (R05068, EC 1.1.1.86). Catalysed by ketol-acid reductoisomerase: ilvC.
9) (R)-2,3-Dihydroxy-3-methylpentanoate <=> (S)-3-Methyl-2-oxopentanoic acid. (R)-2,3-Dihydroxy-3-methylpentanoate <=> (S)-3-Methyl-2-oxopentanoic acid + H2O (R05070, EC 4.2.1.9). Catalysed by dihydroxy-acid dehydratase: ilvD.
10) (S)-3-Methyl-2-oxopentanoic acid <=> L-Isoleucine. L-Isoleucine + 2-Oxoglutarate <=> (S)-3-Methyl-2-oxopentanoic acid + L-Glutamate (R02199, EC 2.6.1.42). Catalysed by branched-chain amino acid aminotransferase: ilvE.

Heme biosynthesis, plants and bacteria, glutamate => heme (module M00121, complete in this genome):
1) L-Glutamate <=> L-Glutamyl-tRNA(Glu). tRNA(Glu) + L-Glutamate + ATP <=> L-Glutamyl-tRNA(Glu) + Diphosphate + AMP (R05578, EC 6.1.1.17). Catalysed by glutamyl-tRNA synthetase: gltX (L103DPR2_02334).
2) L-Glutamyl-tRNA(Glu) <=> (S)-4-Amino-5-oxopentanoate. L-Glutamyl-tRNA(Glu) + NADPH + H+ <=> (S)-4-Amino-5-oxopentanoate + tRNA(Glu) + NADP+ (R04109, EC 1.2.1.70). Catalysed by glutamyl-tRNA reductase: hemA_1 (L103DPR2_00790), hemA_2 (L103DPR2_01016).
3) (S)-4-Amino-5-oxopentanoate <=> 5-Aminolevulinate. 5-Aminolevulinate <=> (S)-4-Amino-5-oxopentanoate (R02272, EC 5.4.3.8). Catalysed by glutamate-1-semialdehyde 2,1-aminomutase: hemL (L103DPR2_02562).
4) 5-Aminolevulinate <=> Porphobilinogen. 2 5-Aminolevulinate <=> Porphobilinogen + 2 H2O (R00036, EC 4.2.1.24). Catalysed by porphobilinogen synthase: hemB_1 (L103DPR2_00347), hemB_2 (L103DPR2_00966).
5) Porphobilinogen <=> Hydroxymethylbilane. 4 Porphobilinogen + H2O <=> Hydroxymethylbilane + 4 Ammonia (R00084, EC 2.5.1.61). Catalysed by hydroxymethylbilane synthase: hemC_1 (L103DPR2_00965), hemC_2 (L103DPR2_02447).
6) Hydroxymethylbilane <=> Uroporphyrinogen III. Hydroxymethylbilane <=> Uroporphyrinogen III + H2O (R03165, EC 4.2.1.75). Catalysed by uroporphyrinogen-III synthase: hemD (L103DPR2_02446).
7) Uroporphyrinogen III <=> Coproporphyrinogen III. Uroporphyrinogen III <=> Coproporphyrinogen III + 4 CO2 (R03197, EC 4.1.1.37). Catalysed by uroporphyrinogen decarboxylase: hemE_1 (L103DPR2_00064), hemE_2 (L103DPR2_01014).
8) Coproporphyrinogen III <=> Protoporphyrinogen IX. Coproporphyrinogen III + Oxygen <=> Protoporphyrinogen IX + 2 CO2 + 2 H2O (R03220, EC 1.3.3.3). Catalysed by coproporphyrinogen III oxidase: hemF_1 (L103DPR2_00967), hemF_2 (L103DPR2_01995). Alternatively: Coproporphyrinogen III + 2 S-Adenosyl-L-methionine <=> Protoporphyrinogen IX + 2 CO2 + 2 L-Methionine + 2 5'-Deoxyadenosine (R06895, EC 1.3.98.3). Catalysed by oxygen-independent coproporphyrinogen III oxidase: hemN_2 (L103DPR2_02096).
9) Protoporphyrinogen IX => Protoporphyrin. Protoporphyrinogen IX + 3 Acceptor <=> Protoporphyrin + 3 Reduced acceptor (R12605, EC 1.3.99.-). Catalysed by protoporphyrinogen IX oxidase: L103DPR2_00348.
10) Protoporphyrin <=> Heme. Protoporphyrin + Fe2+ <=> Heme + 2 H+ (R00310, EC 4.98.1.1). Catalysed by protoporphyrin/coproporphyrin ferrochelatase: hemH (L103DPR2_02186).

Riboflavin biosynthesis, plants and bacteria, GTP => riboflavin/FMN/FAD (module M00125, complete in this genome):
1) GTP <=> 2,5-Diamino-6-(5-phospho-D-ribosylamino)pyrimidin-4(3H)-one. GTP + 4 H2O <=> Formate + 2,5-Diamino-6-(5-phospho-D-ribosylamino)pyrimidin-4(3H)-one + 2 Orthophosphate (R00425, EC 3.5.4.25). Catalysed by 3,4-dihydroxy 2-butanone 4-phosphate synthase / GTP cyclohydrolase II: ribBA (L103DPR2_02231).
2) 2,5-Diamino-6-(5-phospho-D-ribosylamino)pyrimidin-4(3H)-one <=> 5-Amino-6-(5'-phosphoribosylamino)uracil. 2,5-Diamino-6-(5-phospho-D-ribosylamino)pyrimidin-4(3H)-one + H2O <=> 5-Amino-6-(5'-phosphoribosylamino)uracil + Ammonia (R03459, EC 3.5.4.26). Catalysed by diaminohydroxyphosphoribosylaminopyrimidine deaminase / 5-amino-6-(5-phosphoribosylamino)uracil reductase: ribD (L103DPR2_02229).
3) 5-Amino-6-(5'-phosphoribosylamino)uracil <=> 5-Amino-6-(5'-phospho-D-ribitylamino)uracil. 5-Amino-6-(5'-phospho-D-ribitylamino)uracil + NADP+ <=> 5-Amino-6-(5'-phosphoribosylamino)uracil + NADPH + H+ (R03458, EC 1.1.1.193). Catalysed by diaminohydroxyphosphoribosylaminopyrimidine deaminase / 5-amino-6-(5-phosphoribosylamino)uracil reductase: ribD.
4) 5-Amino-6-(5'-phospho-D-ribitylamino)uracil <=> 5-Amino-6-(1-D-ribitylamino)uracil. 5-Amino-6-(5'-phospho-D-ribitylamino)uracil + H2O <=> 5-Amino-6-(1-D-ribitylamino)uracil + Orthophosphate (R07280, EC 3.1.3.104). Catalysed by FMN hydrolase / 5-amino-6-(5-phospho-D-ribitylamino)uracil phosphatase: yigB (L103DPR2_02185).
5) New starting compound: D-Ribulose 5-phosphate <=> L-3,4-Dihydroxybutan-2-one 4-phosphate. D-Ribulose 5-phosphate <=> L-3,4-Dihydroxybutan-2-one 4-phosphate + Formate (R07281, EC 4.1.99.12). Catalysed by 3,4-dihydroxy 2-butanone 4-phosphate synthase / GTP cyclohydrolase II: ribBA.
6) 5-Amino-6-(1-D-ribitylamino)uracil + L-3,4-Dihydroxybutan-2-one 4-phosphate <=> 6,7-Dimethyl-8-(D-ribityl)lumazine. 5-Amino-6-(1-D-ribitylamino)uracil + L-3,4-Dihydroxybutan-2-one 4-phosphate <=> 6,7-Dimethyl-8-(D-ribityl)lumazine + 2 H2O + Orthophosphate (R04457, EC 2.5.1.78). Catalysed by 6,7-dimethyl-8-ribityllumazine synthase: ribH (L103DPR2_02232).
7) 6,7-Dimethyl-8-(D-ribityl)lumazine <=> Riboflavin. 2 6,7-Dimethyl-8-(D-ribityl)lumazine <=> Riboflavin + 5-Amino-6-(1-D-ribitylamino)uracil (R00066, EC 2.5.1.9). Catalysed by riboflavin synthase: ribE (L103DPR2_02230).
8) Riboflavin <=> FMN. ATP + Riboflavin <=> ADP + FMN (R00549, EC 2.7.1.26). Catalysed by riboflavin kinase / FMN adenylyltransferase: ribF (L103DPR2_02495).
9) FMN <=> FAD. ATP + FMN <=> Diphosphate + FAD (R00161, EC 2.7.7.2). Catalysed by riboflavin kinase / FMN adenylyltransferase: ribF.

Histidine biosynthesis, PRPP => histidine (module M00026, complete in this genome):
1) 5-Phospho-alpha-D-ribose 1-diphosphate <=> 1-(5-Phospho-D-ribosyl)-ATP. 1-(5-Phospho-D-ribosyl)-ATP + Diphosphate <=> ATP + 5-Phospho-alpha-D-ribose 1-diphosphate (R01071, EC 2.4.2.17). Catalysed by ATP phosphoribosyltransferase: hisG (L103DPR2_00734); ATP phosphoribosyltransferase regulatory subunit: hisZ (L103DPR2_01824).
2) 1-(5-Phospho-D-ribosyl)-ATP <=> Phosphoribosyl-AMP. 1-(5-Phospho-D-ribosyl)-ATP + H2O <=> Phosphoribosyl-AMP + Diphosphate (R04035, EC 3.6.1.31). Catalysed by phosphoribosyl-ATP pyrophosphohydrolase: hisE (L103DPR2_00743).
3) Phosphoribosyl-AMP <=> 5-(5-Phospho-D-ribosylaminoformimino)-1-(5-phosphoribosyl)-imidazole-4-carboxamide. Phosphoribosyl-AMP + H2O <=> 5-(5-Phospho-D-ribosylaminoformimino)-1-(5-phosphoribosyl)-imidazole-4-carboxamide (R04037, EC 3.5.4.19). Catalysed by phosphoribosyl-AMP cyclohydrolase: hisI (L103DPR2_00742).
4) 5-(5-Phospho-D-ribosylaminoformimino)-1-(5-phosphoribosyl)-imidazole-4-carboxamide <=> N-(5'-Phospho-D-1'-ribulosylformimino)-5-amino-1-(5''-phospho-D-ribosyl)-4-imidazolecarboxamide (R04640, EC 5.3.1.16). Catalysed by phosphoribosylformimino-5-aminoimidazole carboxamide ribotide isomerase: hisA (L103DPR2_00739).
5) N-(5'-Phospho-D-1'-ribulosylformimino)-5-amino-1-(5''-phospho-D-ribosyl)-4-imidazolecarboxamide <=> D-erythro-1-(Imidazol-4-yl)glycerol 3-phosphate. N-(5'-Phospho-D-1'-ribulosylformimino)-5-amino-1-(5''-phospho-D-ribosyl)-4-imidazolecarboxamide + L-Glutamine <=> D-erythro-1-(Imidazol-4-yl)glycerol 3-phosphate + 1-(5'-Phosphoribosyl)-5-amino-4-imidazolecarboxamide + L-Glutamate (R04558, EC 4.3.2.10). Catalysed by imidazole glycerol-phosphate synthase subunit HisF: hisF (L103DPR2_00741); imidazole glycerol-phosphate synthase subunit HisH: hisH1 (L103DPR2_00738).
6) D-erythro-1-(Imidazol-4-yl)glycerol 3-phosphate <=> 3-(Imidazol-4-yl)-2-oxopropyl phosphate. D-erythro-1-(Imidazol-4-yl)glycerol 3-phosphate <=> 3-(Imidazol-4-yl)-2-oxopropyl phosphate + H2O (R03457, EC 4.2.1.19). Catalysed by imidazoleglycerol-phosphate dehydratase: hisB (L103DPR2_00737).
7) 3-(Imidazol-4-yl)-2-oxopropyl phosphate <=> L-Histidinol phosphate. L-Histidinol phosphate + 2-Oxoglutarate <=> 3-(Imidazol-4-yl)-2-oxopropyl phosphate + L-Glutamate (R03243, EC 2.6.1.9). Catalysed by histidinol-phosphate aminotransferase: hisC2 (L103DPR2_00736).
8) L-Histidinol phosphate <=> L-Histidinol. Reaction R03013. No gene is listed for this step.
9) L-Histidinol <=> L-Histidinal. L-Histidinol + NAD+ <=> L-Histidinal + NADH + H+ (R03012, EC 1.1.1.23). Catalysed by histidinol dehydrogenase: hisD (L103DPR2_00735).
10) L-Histidinal <=> L-Histidine. L-Histidinal + H2O + NAD+ <=> L-Histidine + NADH + H+ (R01163, EC 1.1.1.23). Catalysed by histidinol dehydrogenase: hisD.

Shikimate pathway, phosphoenolpyruvate + erythrose-4P => chorismate (module M00022, complete in this genome):
1) Phosphoenolpyruvate + D-Erythrose 4-phosphate <=> 2-Dehydro-3-deoxy-D-arabino-heptonate 7-phosphate. Phosphoenolpyruvate + D-Erythrose 4-phosphate + H2O <=> 2-Dehydro-3-deoxy-D-arabino-heptonate 7-phosphate + Orthophosphate (R01826, EC 2.5.1.54). Catalysed by 3-deoxy-7-phosphoheptulonate synthase: aroG (L103DPR2_02737).
2) 2-Dehydro-3-deoxy-D-arabino-heptonate 7-phosphate <=> 3-Dehydroquinate. 2-Dehydro-3-deoxy-D-arabino-heptonate 7-phosphate <=> 3-Dehydroquinate + Orthophosphate (R03083, EC 4.2.3.4). Catalysed by 3-dehydroquinate synthase: aroB (L103DPR2_00716).
3) 3-Dehydroquinate <=> 3-Dehydroshikimate. 3-Dehydroquinate <=> 3-Dehydroshikimate + H2O (R03084, EC 4.2.1.10). Catalysed by 3-dehydroquinate dehydratase II: aroQ (L103DPR2_02270).
4) 3-Dehydroshikimate <=> Shikimate. Shikimate + NADP+ <=> 3-Dehydroshikimate + NADPH + H+ (R02413, EC 1.1.1.25). Catalysed by shikimate dehydrogenase: aroE_1 (L103DPR2_01694), aroE_2 (L103DPR2_02742).
5) Shikimate <=> Shikimate 3-phosphate. ATP + Shikimate <=> ADP + Shikimate 3-phosphate (R02412, EC 2.7.1.71). Catalysed by shikimate kinase: aroK_1 (L103DPR2_00715).
6) Shikimate 3-phosphate <=> 5-O-(1-Carboxyvinyl)-3-phosphoshikimate. Phosphoenolpyruvate + Shikimate 3-phosphate <=> Orthophosphate + 5-O-(1-Carboxyvinyl)-3-phosphoshikimate (R03460, EC 2.5.1.19). Catalysed by 3-phosphoshikimate 1-carboxyvinyltransferase: aroA (L103DPR2_01275).
7) 5-O-(1-Carboxyvinyl)-3-phosphoshikimate <=> Chorismate. 5-O-(1-Carboxyvinyl)-3-phosphoshikimate <=> Chorismate + Orthophosphate (R01714, EC 4.2.3.5). Catalysed by chorismate synthase: aroC (L103DPR2_02273).

Tryptophan biosynthesis, chorismate => tryptophan (module M00023, complete in this genome):
1) Chorismate <=> Anthranilate. Chorismate + Ammonia <=> Anthranilate + Pyruvate + H2O (R00985, EC 4.1.3.27). Catalysed by anthranilate synthase component I: trpE (L103DPR2_00486); anthranilate synthase component II: trpG (L103DPR2_00487). Alternatively: Chorismate + L-Glutamine <=> Anthranilate + Pyruvate + L-Glutamate (R00986, EC 4.1.3.27). Catalysed by anthranilate synthase component I: trpE; anthranilate synthase component II: trpG.
2) Anthranilate <=> N-(5-Phospho-D-ribosyl)anthranilate. N-(5-Phospho-D-ribosyl)anthranilate + Diphosphate <=> Anthranilate + 5-Phospho-alpha-D-ribose 1-diphosphate (R01073, EC 2.4.2.18). Catalysed by anthranilate phosphoribosyltransferase: trpD_1 (L103DPR2_00489).
3) N-(5-Phospho-D-ribosyl)anthranilate <=> 1-(2-Carboxyphenylamino)-1-deoxy-D-ribulose 5-phosphate (R03509, EC 5.3.1.24). Catalysed by phosphoribosylanthranilate isomerase: trpF (L103DPR2_02412).
4) 1-(2-Carboxyphenylamino)-1-deoxy-D-ribulose 5-phosphate <=> Indoleglycerol phosphate. 1-(2-Carboxyphenylamino)-1-deoxy-D-ribulose 5-phosphate <=> Indoleglycerol phosphate + CO2 + H2O (R03508, EC 4.1.1.48). Catalysed by indole-3-glycerol phosphate synthase: trpC (L103DPR2_00490).
5) Indoleglycerol phosphate <=> L-Tryptophan. L-Serine + Indoleglycerol phosphate <=> L-Tryptophan + D-Glyceraldehyde 3-phosphate + H2O (R02722, EC 4.2.1.20). Catalysed by tryptophan synthase alpha chain: trpA (L103DPR2_02414); tryptophan synthase beta chain: trpB (L103DPR2_02413).

Glyoxylate cycle (module M00012, complete in this genome):
1) Acetyl-CoA + Oxaloacetate <=> Citrate. Citrate + CoA <=> Acetyl-CoA + H2O + Oxaloacetate (R00351, EC 2.3.3.1). Catalysed by citrate synthase: gltA_2 (L103DPR2_02403).
2) Citrate <=> cis-Aconitate. Citrate <=> cis-Aconitate + H2O (R01325, EC 4.2.1.3). Catalysed by aconitate hydratase 2 / 2-methylisocitrate dehydratase: acnB (L103DPR2_02393).
3) cis-Aconitate <=> Isocitrate. Isocitrate <=> cis-Aconitate + H2O (R01900, EC 4.2.1.3). Catalysed by aconitate hydratase 2 / 2-methylisocitrate dehydratase: acnB.
4) Isocitrate <=> Glyoxylate. Isocitrate <=> Succinate + Glyoxylate (R00479, EC 4.1.3.1). Catalysed by isocitrate/methylisocitrate lyase: aceA (L103DPR2_02012).
5) Acetyl-CoA + Glyoxylate <=> (S)-Malate. (S)-Malate + CoA <=> Acetyl-CoA + H2O + Glyoxylate (R00472, EC 2.3.3.9). Catalysed by malate synthase: glcB (L103DPR2_00602).
6) (S)-Malate <=> Oxaloacetate. (S)-Malate + NAD+ <=> Oxaloacetate + NADH + H+ (R00342, EC 1.1.1.37). Catalysed by malate dehydrogenase: mdh (L103DPR2_02396).

Threonine biosynthesis, aspartate => homoserine => threonine (module M00018, complete in this genome):
1) L-Aspartate <=> 4-Phospho-L-aspartate. ATP + L-Aspartate <=> ADP + 4-Phospho-L-aspartate (R00480, EC 2.7.2.4). Catalysed by aspartate kinase: lysC (L103DPR2_02211).
2) 4-Phospho-L-aspartate <=> L-Aspartate 4-semialdehyde. L-Aspartate 4-semialdehyde + Orthophosphate + NADP+ <=> 4-Phospho-L-aspartate + NADPH + H+ (R02291, EC 1.2.1.11). Catalysed by aspartate-semialdehyde dehydrogenase: asd (L103DPR2_02409).
3) L-Aspartate 4-semialdehyde <=> L-Homoserine. L-Homoserine + NAD+ <=> L-Aspartate 4-semialdehyde + NADH + H+ (R01773, EC 1.1.1.3). Catalysed by homoserine dehydrogenase: hom (L103DPR2_02021). Alternatively: L-Homoserine + NADP+ <=> L-Aspartate 4-semialdehyde + NADPH + H+ (R01775, EC 1.1.1.3). Catalysed by homoserine dehydrogenase: hom.
4) L-Homoserine <=> O-Phospho-L-homoserine. ATP + L-Homoserine <=> ADP + O-Phospho-L-homoserine (R01771, EC 2.7.1.39). Catalysed by homoserine kinase type II: thrB (L103DPR2_01186).
5) O-Phospho-L-homoserine <=> L-Threonine. O-Phospho-L-homoserine + H2O <=> L-Threonine + Orthophosphate (R01466, EC 4.2.3.1). Catalysed by threonine synthase: thrC (L103DPR2_02020).

Lycopene biosynthesis, geranylgeranyl-PP => lycopene (module M00097, complete in this genome):
1) Geranylgeranyl diphosphate <=> Prephytoene diphosphate. 2 Geranylgeranyl diphosphate <=> Diphosphate + Prephytoene diphosphate (R02065, EC 2.5.1.32). Catalysed by 15-cis-phytoene synthase: crtB_1 (L103DPR2_00990), crtB_3 (L103DPR2_02182).
2) Prephytoene diphosphate <=> 15-cis-Phytoene. Prephytoene diphosphate <=> Diphosphate + 15-cis-Phytoene (R04218, EC 2.5.1.32). Catalysed by 15-cis-phytoene synthase: crtB_1, crtB_3.
3) 15-cis-Phytoene <=> 15,9'-dicis-Phytofluene. Reaction R09653. No gene is listed for this step.
4) 15,9'-dicis-Phytofluene <=> 9,15,9'-tricis-zeta-Carotene. Reaction R09654. No gene is listed for this step.
5) 9,15,9'-tricis-zeta-Carotene <=> 9,9'-dicis-zeta-Carotene. Reaction R09655. No gene is listed for this step.
6) 9,9'-dicis-zeta-Carotene <=> 7,9,9'-tricis-Neurosporene. Reaction R09656. No gene is listed for this step.
7) 7,9,9'-tricis-Neurosporene <=> 7,9,7',9'-tetracis-Lycopene. Reaction R09658. No gene is listed for this step.
8) 7,9,7',9'-tetracis-Lycopene <=> Lycopene. Reaction R07512. No gene is listed for this step.
9) From the product of step 2: 15-cis-Phytoene <=> all-trans-Phytofluene. 15-cis-Phytoene + Acceptor <=> all-trans-Phytofluene + Reduced acceptor (R09692, EC 1.3.99.28, 1.3.99.29, 1.3.99.31). Catalysed by phytoene desaturase: crtI (L103DPR2_00991).
10) all-trans-Phytofluene <=> all-trans-zeta-Carotene. all-trans-Phytofluene + Acceptor <=> all-trans-zeta-Carotene + Reduced acceptor (R04787, EC 1.3.99.28, 1.3.99.29, 1.3.99.31). Catalysed by phytoene desaturase: crtI.
11) all-trans-zeta-Carotene <=> all-trans-Neurosporene. all-trans-zeta-Carotene + Reduced acceptor + Oxygen <=> all-trans-Neurosporene + 2 H2O + Acceptor (R04798, EC 1.3.99.26, 1.3.99.28, 1.3.99.31). Catalysed by phytoene desaturase: crtI.
12) all-trans-Neurosporene <=> Lycopene. all-trans-Neurosporene + Reduced acceptor + Oxygen <=> Lycopene + Acceptor + 2 H2O (R04800, EC 1.3.99.26, 1.3.99.31). Catalysed by phytoene desaturase: crtI.

Spirilloxanthin biosynthesis, bacteria, lycopene => spirilloxanthin (module M01039, complete in this genome):
1) Lycopene <=> 1-Hydroxy-1,2-dihydrolycopene. Lycopene + H2O <=> 1-Hydroxy-1,2-dihydrolycopene (R07519, EC 4.2.1.131). Catalysed by carotenoid 1,2-hydratase: crtC (L103DPR2_00984).
2) 1-Hydroxy-1,2-dihydrolycopene <=> 3,4-Dehydrorhodopin. 1-Hydroxy-1,2-dihydrolycopene + Acceptor <=> 3,4-Dehydrorhodopin + Reduced acceptor (R07520, EC 1.3.99.27). Catalysed by 1-hydroxycarotenoid 3,4-desaturase: crtD (L103DPR2_00983).
3) 3,4-Dehydrorhodopin <=> Anhydrorhodovibrin. 3,4-Dehydrorhodopin + S-Adenosyl-L-methionine <=> Anhydrorhodovibrin + S-Adenosyl-L-homocysteine (R07521, EC 2.1.1.210). Catalysed by demethylspheroidene O-methyltransferase: crtF (L103DPR2_00970).
4) Anhydrorhodovibrin <=> Rhodovibrin. Anhydrorhodovibrin + H2O <=> Rhodovibrin (R07522, EC 4.2.1.131). Catalysed by carotenoid 1,2-hydratase: crtC.
5) Rhodovibrin <=> Hydroxyspirilloxanthin (R07523, EC 1.3.99.27). Catalysed by 1-hydroxycarotenoid 3,4-desaturase: crtD.
6) Hydroxyspirilloxanthin <=> Spirilloxanthin. Hydroxyspirilloxanthin + S-Adenosyl-L-methionine <=> Spirilloxanthin + S-Adenosyl-L-homocysteine (R07524, EC 2.1.1.210). Catalysed by demethylspheroidene O-methyltransferase: crtF.

Leucine biosynthesis, 2-oxoisovalerate => 2-oxoisocaproate (module M00432, complete in this genome):
1) 3-Methyl-2-oxobutanoic acid + Acetyl-CoA <=> alpha-Isopropylmalate. alpha-Isopropylmalate + CoA <=> Acetyl-CoA + 3-Methyl-2-oxobutanoic acid + H2O (R01213, EC 2.3.3.13). Catalysed by 2-isopropylmalate synthase: leuA (L103DPR2_01566).
2) alpha-Isopropylmalate <=> (2R,3S)-3-Isopropylmalate. alpha-Isopropylmalate <=> 2-Isopropylmaleate + H2O (R03968, EC 4.2.1.33). Catalysed by 3-isopropylmalate/(R)-2-methylmalate dehydratase large subunit: dmdA_1 (L103DPR2_00117), leuC (L103DPR2_02406), dmdA_3 (L103DPR2_02710); 3-isopropylmalate/(R)-2-methylmalate dehydratase small subunit: dmdB (L103DPR2_00116), leuD (L103DPR2_02407), hacB (L103DPR2_02709). Then: (2R,3S)-3-Isopropylmalate <=> 2-Isopropylmaleate + H2O (R04001, EC 4.2.1.33). Catalysed by 3-isopropylmalate/(R)-2-methylmalate dehydratase large subunit: dmdA_1, leuC, dmdA_3; 3-isopropylmalate/(R)-2-methylmalate dehydratase small subunit: dmdB, leuD, hacB.
3) (2R,3S)-3-Isopropylmalate => 4-Methyl-2-oxopentanoate. (2R,3S)-3-Isopropylmalate + NAD+ <=> (2S)-2-Isopropyl-3-oxosuccinate + NADH + H+ (R04426, EC 1.1.1.85). Catalysed by 3-isopropylmalate dehydrogenase: leuB (L103DPR2_02408). Then: 4-Methyl-2-oxopentanoate + CO2 <=> (2S)-2-Isopropyl-3-oxosuccinate (R01652). Non-enzymatic.

dTDP-L-Rha biosynthesis, Glc-1P => dTDP-L-Rha (module M00793, complete in this genome):
1) D-Glucose 1-phosphate <=> dTDP-glucose. dTTP + D-Glucose 1-phosphate <=> Diphosphate + dTDP-glucose (R02328, EC 2.7.7.24). Catalysed by glucose-1-phosphate thymidylyltransferase: rmlA (L103DPR2_02361).
2) dTDP-glucose <=> dTDP-4-oxo-6-deoxy-D-glucose. dTDP-glucose <=> dTDP-4-oxo-6-deoxy-D-glucose + H2O (R06513, EC 4.2.1.46). Catalysed by dTDP-glucose 4,6-dehydratase: rfbB (L103DPR2_00620).
3) dTDP-4-oxo-6-deoxy-D-glucose <=> dTDP-4-dehydro-beta-L-rhamnose (R06514, EC 5.1.3.13). Catalysed by dTDP-4-dehydrorhamnose 3,5-epimerase: rmlC (L103DPR2_02360).
4) dTDP-4-dehydro-beta-L-rhamnose <=> dTDP-L-rhamnose. dTDP-L-rhamnose + NADP+ <=> dTDP-4-dehydro-beta-L-rhamnose + NADPH + H+ (R02777, EC 1.1.1.133). Catalysed by dTDP-4-dehydrorhamnose reductase: rfbD (L103DPR2_00621).

Phenylalanine biosynthesis, chorismate => phenylpyruvate => phenylalanine (module M00024, complete in this genome):
1) Chorismate <=> Prephenate (R01715, EC 5.4.99.5). Catalysed by chorismate mutase / prephenate dehydratase: pheA (L103DPR2_01277).
2) Prephenate <=> Phenylpyruvate. Prephenate <=> Phenylpyruvate + H2O + CO2 (R01373, EC 4.2.1.51). Catalysed by chorismate mutase / prephenate dehydratase: pheA.
3) Phenylpyruvate <=> L-Phenylalanine. L-Phenylalanine + 2-Oxoglutarate <=> Phenylpyruvate + L-Glutamate (R00694, EC 2.6.1.57, 2.6.1.9). Catalysed by histidinol-phosphate aminotransferase: hisC2; aromatic-amino-acid transaminase: tyrB (L103DPR2_01587).

Cysteine biosynthesis, serine => cysteine (module M00021, complete in this genome):
1) L-Serine <=> O-Acetyl-L-serine. L-Serine + Acetyl-CoA <=> O-Acetyl-L-serine + CoA (R00586, EC 2.3.1.30). Catalysed by serine O-acetyltransferase: cysE (L103DPR2_01345).
2) O-Acetyl-L-serine + Hydrogen sulfide <=> L-Cysteine. O-Acetyl-L-serine + Hydrogen sulfide <=> L-Cysteine + Acetate (R00897, EC 2.5.1.47). Catalysed by cysteine synthase: cysK (L103DPR2_02771).

C5 isoprenoid biosynthesis, non-mevalonate pathway (module M00096, partly present):
1) D-Glyceraldehyde 3-phosphate + Pyruvate <=> 1-Deoxy-D-xylulose 5-phosphate. Pyruvate + D-Glyceraldehyde 3-phosphate <=> 1-Deoxy-D-xylulose 5-phosphate + CO2 (R05636, EC 2.2.1.7). Catalysed by 1-deoxy-D-xylulose-5-phosphate synthase: dxs_2 (L103DPR2_01015), dxs_3 (L103DPR2_01240).
2) 1-Deoxy-D-xylulose 5-phosphate <=> 2-C-Methyl-D-erythritol 4-phosphate. 2-C-Methyl-D-erythritol 4-phosphate + NADP+ <=> 1-Deoxy-D-xylulose 5-phosphate + NADPH + H+ (R05688, EC 1.1.1.267). Catalysed by 1-deoxy-D-xylulose-5-phosphate reductoisomerase: dxr (L103DPR2_02052).
3) 2-C-Methyl-D-erythritol 4-phosphate <=> 4-(Cytidine 5'-diphospho)-2-C-methyl-D-erythritol. 2-C-Methyl-D-erythritol 4-phosphate + CTP <=> 4-(Cytidine 5'-diphospho)-2-C-methyl-D-erythritol + Diphosphate (R05633, EC 2.7.7.60). Catalysed by 2-C-methyl-D-erythritol 4-phosphate cytidylyltransferase: ispD (L103DPR2_02079).
4) 4-(Cytidine 5'-diphospho)-2-C-methyl-D-erythritol <=> 2-Phospho-4-(cytidine 5'-diphospho)-2-C-methyl-D-erythritol. 4-(Cytidine 5'-diphospho)-2-C-methyl-D-erythritol + ATP <=> 2-Phospho-4-(cytidine 5'-diphospho)-2-C-methyl-D-erythritol + ADP (R05634, EC 2.7.1.148). Catalysed by 4-diphosphocytidyl-2-C-methyl-D-erythritol kinase: ispE (L103DPR2_00891).
5) 2-Phospho-4-(cytidine 5'-diphospho)-2-C-methyl-D-erythritol <=> 2-C-Methyl-D-erythritol 2,4-cyclodiphosphate. 2-Phospho-4-(cytidine 5'-diphospho)-2-C-methyl-D-erythritol <=> 2-C-Methyl-D-erythritol 2,4-cyclodiphosphate + CMP (R05637, EC 4.6.1.12). Catalysed by 2-C-methyl-D-erythritol 2,4-cyclodiphosphate synthase: ispF (L103DPR2_02078).
6) 2-C-Methyl-D-erythritol 2,4-cyclodiphosphate <=> 1-Hydroxy-2-methyl-2-butenyl 4-diphosphate. 2-C-Methyl-D-erythritol 2,4-cyclodiphosphate + 2 Reduced ferredoxin <=> 1-Hydroxy-2-methyl-2-butenyl 4-diphosphate + H2O + 2 Oxidized ferredoxin (R08689, EC 1.17.7.1). Catalysed by (E)-4-hydroxy-3-methylbut-2-enyl-diphosphate synthase: ispG (L103DPR2_01833). Alternatively: 1-Hydroxy-2-methyl-2-butenyl 4-diphosphate + H2O + Oxidized flavodoxin <=> 2-C-Methyl-D-erythritol 2,4-cyclodiphosphate + Reduced flavodoxin (R10859, EC 1.17.7.3). Catalysed by (E)-4-hydroxy-3-methylbut-2-enyl-diphosphate synthase: ispG.
7) 1-Hydroxy-2-methyl-2-butenyl 4-diphosphate <=> Isopentenyl diphosphate. 1-Hydroxy-2-methyl-2-butenyl 4-diphosphate + 2 Reduced ferredoxin + 2 H+ <=> Isopentenyl diphosphate + 2 Oxidized ferredoxin + H2O (R05884, EC 1.17.7.4). Catalysed by 4-hydroxy-3-methylbut-2-en-1-yl diphosphate reductase: ispH (L103DPR2_00847).
8) Isopentenyl diphosphate <=> Dimethylallyl diphosphate. Reaction R01123. No gene is listed for this step.

Lysine biosynthesis, DAP aminotransferase pathway, aspartate => lysine (module M00527, partly present):
1) L-Aspartate <=> 4-Phospho-L-aspartate. Reaction R00480 (lysC), as in step 1 of module M00018.
2) 4-Phospho-L-aspartate <=> L-Aspartate 4-semialdehyde. Reaction R02291 (asd), as in step 2 of module M00018.
3) L-Aspartate 4-semialdehyde <=> (2S,4S)-4-Hydroxy-2,3,4,5-tetrahydrodipicolinate. L-Aspartate 4-semialdehyde + Pyruvate <=> (2S,4S)-4-Hydroxy-2,3,4,5-tetrahydrodipicolinate + H2O (R10147, EC 4.3.3.7). Catalysed by 4-hydroxy-tetrahydrodipicolinate synthase: dapA (L103DPR2_01429).
4) (2S,4S)-4-Hydroxy-2,3,4,5-tetrahydrodipicolinate <=> 2,3,4,5-Tetrahydrodipicolinate. 2,3,4,5-Tetrahydrodipicolinate + NAD+ + H2O <=> (2S,4S)-4-Hydroxy-2,3,4,5-tetrahydrodipicolinate + NADH + H+ (R04198, EC 1.17.1.8). Catalysed by 4-hydroxy-tetrahydrodipicolinate reductase: dapB (L103DPR2_00124). Alternatively: 2,3,4,5-Tetrahydrodipicolinate + NADP+ + H2O <=> (2S,4S)-4-Hydroxy-2,3,4,5-tetrahydrodipicolinate + NADPH + H+ (R04199, EC 1.17.1.8). Catalysed by 4-hydroxy-tetrahydrodipicolinate reductase: dapB.
5) 2,3,4,5-Tetrahydrodipicolinate <=> LL-2,6-Diaminoheptanedioate. Reaction R07613. No gene is listed for this step.
6) LL-2,6-Diaminoheptanedioate <=> meso-2,6-Diaminoheptanedioate (R02735, EC 5.1.1.7). Catalysed by diaminopimelate epimerase: dapF (L103DPR2_02767).
7) meso-2,6-Diaminoheptanedioate <=> L-Lysine. meso-2,6-Diaminoheptanedioate <=> L-Lysine + CO2 (R00451, EC 4.1.1.20). Catalysed by diaminopimelate decarboxylase: lysA (L103DPR2_00706).

Ubiquinone biosynthesis, prokaryotes, chorismate (+ polyprenyl-PP) => ubiquinol (module M00117, partly present):
1) Chorismate <=> 4-Hydroxybenzoate. Reaction R01302. No gene is listed for this step.
